De Novo Triacylglycerol Biosynthesis TG(22:0/24:1(15Z)/18:2(9Z,12Z)) (SMP0169639)

Organism: Rattus norvegicus
Category: Metabolite Pathway / Metabolic
Propagated by homology from SMP0019796

Description
A triglyceride (TG, triacylglycerol, TAG, or triacylglyceride) is an ester derived from glycerol and three fatty acids. Triglycerides are the main constituents of body fat in humans and other animals, as well as vegetable fat. They are also present in the blood to enable the bidirectional transference of adipose fat and blood glucose from the liver, and are a major component of human skin oils. (Wikipedia) De novo biosynthesis of triglycerides is also known as the phosphatidic acid pathway, and it is mainly associated with the liver and adipose tissue. All membrane-localized enzymes are coloured dark green in the image. First, dihydroxyacetone phosphate (or glycerone phosphate) from glycolysis is used by the cytosolic enzyme glycerol-3-phosphate dehydrogenase [NAD(+)] to synthesize sn-glycerol 3-phosphate. Second, the mitochondrial outer membrane enzyme glycerol-3-phosphate acyltransferase esterifies an acyl-group to the sn-1 position of sn-glycerol 3-phosphate to form 1-acyl-sn-glycerol 3-phosphate (lysophosphatidic acid or LPA). The next three steps are localized to the endoplasmic reticulum membrane. The enzyme 1-acyl-sn-glycerol-3-phosphate acyltransferase converts LPA into phosphatidic acid (1,2-diacyl-sn-glycerol 3-phosphate) by esterifying an acyl-group to the sn-2 position of the glycerol backbone. Next, magnesium-dependent phosphatidate phosphatase catalyzes the conversion of phosphatidic acid into diacylglycerol. Last, the enzyme diacylglycerol O-acyltransferase synthesizes triacylglycerol from diacylglycerol and a fatty acyl-CoA.

Proteins
Glycerol-3-phosphate dehydrogenase [NAD(+)], cytoplasmic (Gpd1, Q5I0F4)

Metabolites
Coenzyme A; DG(22:0/24:1(15Z)/0:0); Dihydroxyacetone phosphate; Docosanoyl-CoA; Glycerol 3-phosphate; Hydrogen Ion; Linoleoyl-CoA; LysoPA(22:0/0:0); NAD; NADH; Nervonoyl-CoA; PA(22:0/24:1(15Z)); Phosphate; TG(22:0/24:1(15Z)/18:2(9Z,12Z)); Water

Reactions among these elements
1. Dihydroxyacetone phosphate + NADH => Glycerol 3-phosphate + NAD; enzyme: Glycerol-3-phosphate dehydrogenase [NAD(+)], cytoplasmic
2. Docosanoyl-CoA + Glycerol 3-phosphate => Coenzyme A + LysoPA(22:0/0:0); enzyme: Glycerol-3-phosphate acyltransferase (Gpat2)
3. LysoPA(22:0/0:0) + Nervonoyl-CoA => Coenzyme A + PA(22:0/24:1(15Z)); enzyme: 1-Acyl-sn-glycerol-3-phosphate acyltransferase
4. PA(22:0/24:1(15Z)) + Water => DG(22:0/24:1(15Z)/0:0) + Phosphate; enzyme: Phosphatidate phosphatase
5. DG(22:0/24:1(15Z)/0:0) + Linoleoyl-CoA => TG(22:0/24:1(15Z)/18:2(9Z,12Z)) + Coenzyme A; enzyme: Diacylglycerol O-acyltransferase

References
PMID 15057822, PMID 22673903